One subsystem of AC (cumbof/muODE), a genome-scale metabolic model of an organism or community that the file does not name: 7 reactions and 3 genes.

- UTP + Glucose-1-phosphate <-> PPi + UDP-glucose in the cytosol. UTP:alpha-D-glucose-1-phosphate uridylyltransferase (EC 2.7.7.64, 2.7.7.9), encoded by CP102254_1_2659.
- Glucose-1-phosphate <-> D-glucose-6-phosphate in the cytosol. alpha-D-Glucose 1-phosphate 1,6-phosphomutase (EC 5.4.2.2), encoded by CP102254_1_3395.
- Ribose 1-phosphate <-> ribose-5-phosphate in the cytosol. D-Ribose 1,5-phosphomutase (EC 5.4.2.7), encoded by CP102254_1_1578 or CP102254_1_3395.
- alpha-D-Hexose 1-phosphate <-> alpha-D-Hexose 6-phosphate in the cytosol. alpha-D-Hexose 1-phosphate 1,6-phosphomutase (EC 5.4.2.2), encoded by CP102254_1_3395.
- UTP + beta-L-Arabinose 1-phosphate <-> PPi + UDP-L-arabinose in the cytosol. UTP:beta-L-arabinose-1-phosphate uridylyltransferase (EC 2.7.7.64, 2.7.7.9), encoded by CP102254_1_2659.
- Glucose-1-phosphate <-> beta-D-Glucose 6-phosphate in the cytosol. alpha-D-glucose 1,6-phosphomutase (EC 5.4.2.2), encoded by CP102254_1_3395.
- Ribose 1-phosphate <-> alpha-D-Ribose 5-phosphate in the cytosol. D-Ribose 1,5-phosphomutase (EC 5.4.2.7), encoded by CP102254_1_1578 or CP102254_1_3395.

Genes: CP102254_1_2659, CP102254_1_3395, CP102254_1_1578

Subsystem: UDP-alpha-D-glucose biosynthesis I